Path2Models BMID000000141424: Biosynthesis of siderophore group nonribosomal peptides
Organism: Stigmatella aurantiaca (strain DW4/3-1)
3 reactions and 7 genes.
The model assigns no subsystems; reactions are grouped by the KEGG pathway of their KEGG reaction, so a group may be only a fragment of its pathway. Arrows are two-way because the pipeline did not curate directions.

1. chorismate hydroxymutase (MNXR3070_i), EC 5.4.4.2, 5.4.99.6
   chorismate(2-) <-> isochorismate(2-)  (intracellular)
   Genes: STAUR_3597 or STAUR_4356 or MetaCyc_GCZI_3597_MONOMER or MetaCyc_GCZI_4356_MONOMER

2. Isochorismate pyruvate-hydrolase (MNXR3071_i), EC 3.3.2.1
   H2O + isochorismate(2-) <-> 2,3-dihydroxy-2,3-dihydrobenzoate + pyruvate  (intracellular)
   Genes: STAUR_3595

3. 2,3-dihydro-2,3-dihydroxybenzoate:NAD+ oxidoreductase (MNXR1542_i), EC 1.3.1.28
   H(+) + NADH(2-) + 2,3-dihydroxybenzoate <-> 2,3-dihydroxy-2,3-dihydrobenzoate + NAD(+)  (intracellular)
   Genes: STAUR_3598 or MetaCyc_GCZI_3598_MONOMER

Genes: STAUR_3597, STAUR_4356, MetaCyc_GCZI_3597_MONOMER, MetaCyc_GCZI_4356_MONOMER, STAUR_3598, MetaCyc_GCZI_3598_MONOMER, STAUR_3595